A KEGG organism pathway
Organism: Micrococcus sp. HOU01 (Prokaryotes > Bacteria > Actinomycetota > Micrococcus)
Derived from the reference map by orthology, which does not show that the pathway is active here.
Only part of this genome's gene assignments is listed here.

Reaction sequence 1 (genes listed for only part of it):
(1) Acetyl-CoA + Oxaloacetate <=> Citrate. Citrate + CoA <=> Acetyl-CoA + H2O + Oxaloacetate (R00351, EC 2.3.3.1). Catalysed by citrate synthase: SOY78_04755.
(2) Citrate <=> cis-Aconitate. Citrate <=> cis-Aconitate + H2O (R01325, EC 4.2.1.3). Catalysed by aconitate hydratase A / 2-methylisocitrate dehydratase: acnA (SOY78_05910).
(3) cis-Aconitate <=> Isocitrate. Isocitrate <=> cis-Aconitate + H2O (R01900, EC 4.2.1.3). Catalysed by aconitate hydratase A / 2-methylisocitrate dehydratase: acnA.
(4) Isocitrate => Glyoxylate. Isocitrate <=> Succinate + Glyoxylate (R00479, EC 4.1.3.1). Catalysed by isocitrate/methylisocitrate lyase: aceA (SOY78_00185).
(5) Acetyl-CoA + Glyoxylate <=> (S)-Malate. (S)-Malate + CoA <=> Acetyl-CoA + H2O + Glyoxylate (R00472, EC 2.3.3.9). Catalysed by malate synthase: aceB (SOY78_00180).
(6) (S)-Malate <=> Oxaloacetate. Reaction R00342.

Further reactions:
* Acetyl-CoA => Acetoacetyl-CoA. 2 Acetyl-CoA <=> CoA + Acetoacetyl-CoA (R00238, EC 2.3.1.9). Catalysed by acetyl-CoA C-acetyltransferase: SOY78_06695.
* Hydrogen peroxide => Oxygen. 2 Hydrogen peroxide <=> Oxygen + 2 H2O (R00009, EC 1.11.1.6). Catalysed by catalase: SOY78_11585.
* Glycine => L-Serine. 5,10-Methylenetetrahydrofolate + Glycine + H2O <=> Tetrahydrofolate + L-Serine (R00945, EC 2.1.2.1). Catalysed by glycine hydroxymethyltransferase: glyA (SOY78_10410).
* Glycine => Ammonia. Glycine + Tetrahydrofolate + NAD+ <=> 5,10-Methylenetetrahydrofolate + Ammonia + CO2 + NADH + H+ (R01221, EC 1.4.1.27). Catalysed by glycine cleavage system P protein (glycine dehydrogenase): gcvP (SOY78_11195); dihydrolipoyl dehydrogenase: lpdA (SOY78_05770); glycine cleavage system T protein (aminomethyltransferase): gcvT (SOY78_11190); glycine cleavage system H protein: gcvH (SOY78_05500).
* L-Glutamate => L-Glutamine. ATP + L-Glutamate + Ammonia <=> ADP + Orthophosphate + L-Glutamine (R00253, EC 6.3.1.2). Catalysed by glutamine synthetase: glnA (SOY78_05715), glnA (SOY78_05730).
* D-Glycerate => 2-Phospho-D-glycerate. D-Glycerate + ATP <=> 2-Phospho-D-glycerate + ADP (R08572, EC 2.7.1.165). Catalysed by glycerate 2-kinase: SOY78_04470.
* Acetate => Acetyl-CoA. ATP + Acetate + CoA <=> AMP + Diphosphate + Acetyl-CoA (R00235, EC 6.2.1.1). Catalysed by acetyl-CoA synthetase: SOY78_02385.

Name of this pathway: Glyoxylate and dicarboxylate metabolism - Micrococcus sp. HOU01
KEGG pathway micu00630
Class: Metabolism > Carbohydrate metabolism

Modules complete in this genome:
* Glyoxylate cycle (M00012)
* Glycine cleavage system (M00621)
